Path2Models BMID000000141210: N-Glycan biosynthesis
Organism: Fibrobacter succinogenes (strain ATCC 19169 / S85)
1 reaction and 2 genes.
The model assigns no subsystems; reactions are grouped by the KEGG pathway of their KEGG reaction, so a group may be only a fragment of its pathway. Arrows are two-way because the pipeline did not curate directions.

1. GDPmannose:dolichyl-phosphate O-beta-D-mannosyltransferase (MNXR59218_i), EC 2.4.1.83
   H(+) + GDP-alpha-D-mannose + Dolichyl phosphate <=> Dolichyl phosphate D-mannose + GDP(2-)  (intracellular)
   Genes: Fisuc_0402 or Fisuc_2741